Citric Acid Cycle in Shigella flexneri 2a (genome 42897.100)
Subsystem of BiGGr 42897_100, a genome-scale metabolic model of Shigella flexneri 2a (genome 42897.100). It holds 12 reactions and 21 genes.
The model file names no subsystems; reactions are grouped by the subsystem or pathway that their identifiers have in BiGG, VMH, KEGG or MetaCyc, so a group may be only a fragment of its pathway.

1. fumarate reductase, EC 1.3.99.1
   2-demethylmenaquinol-8 + fumarate(2-) -> 2-demethylmenaquinone-8 + succinate(2-)  (cytosol)
   Genes: FHLAOEJC_04468 and FHLAOEJC_04469 and FHLAOEJC_04467 and FHLAOEJC_04466

2. succinyl-CoA synthetase (ADP-forming), EC 6.2.1.5
   ATP(4-) + coenzyme A(4-) + succinate(2-) <-> ADP(3-) + phosphate + succinyl-CoA(5-)  (cytosol)
   Genes: FHLAOEJC_03664 and FHLAOEJC_03665
   Rhea 17661

3. fumarase, EC 4.2.1.2
   fumarate(2-) + H2O <-> (S)-malate(2-)  (cytosol)
   Genes: FHLAOEJC_02414 or FHLAOEJC_04684 or FHLAOEJC_02415
   Rhea 12460

4. Malate dehydrogenase (menaquinone 8 as acceptor)
   (S)-malate(2-) + menaquinone-8 -> menaquinol-8 + oxaloacetate(2-)  (cytosol)
   Genes: FHLAOEJC_01670
   Rhea 29087

5. fumarate reductase
   fumarate(2-) + menaquinol-8 -> menaquinone-8 + succinate(2-)  (cytosol)
   Genes: FHLAOEJC_04468 and FHLAOEJC_04469 and FHLAOEJC_04467 and FHLAOEJC_04466
   Rhea 29215

6. citrate synthase, EC 2.3.3.1, 2.3.3.16, 2.3.3.3
   acetyl-CoA(4-) + H2O + oxaloacetate(2-) -> citrate(3-) + coenzyme A(4-) + hydron  (cytosol)
   Genes: FHLAOEJC_03673
   Rhea 16845

7. Citrate lyase, EC 4.1.3.6
   citrate(3-) -> acetate + oxaloacetate(2-)  (cytosol)
   Genes: FHLAOEJC_03620 and FHLAOEJC_03623 and FHLAOEJC_03622 and FHLAOEJC_03621
   Rhea 10760

8. 2-Oxogluterate dehydrogenase, EC 1.2.1.52, 1.2.4.2, 1.8.1.4
   2-oxoglutarate(2-) + coenzyme A(4-) + NAD(1-) -> CO2 + NADH(2-) + succinyl-CoA(5-)  (cytosol)
   Genes: FHLAOEJC_03666 and FHLAOEJC_04222 and FHLAOEJC_03667
   Rhea 27786

9. Malate dehydrogenase (ubiquinone 8 as acceptor)
   (S)-malate(2-) + ubiquinone-8 -> oxaloacetate(2-) + ubiquinol-8  (cytosol)
   Genes: FHLAOEJC_01670
   Rhea 29083

10. malate oxidase, EC 1.1.5.4
   (S)-malate(2-) + dioxygen -> hydrogen peroxide + oxaloacetate(2-)  (cytosol)

11. aconitase (half-reaction B, Isocitrate hydro-lyase), EC 4.2.1.3
   cis-aconitate(3-) + H2O <-> isocitrate(3-)  (cytosol)
   Genes: FHLAOEJC_04218 or FHLAOEJC_02831

12. isocitrate dehydrogenase (NADP), EC 1.1.1.42
   isocitrate(3-) + NADP(3-) <-> 2-oxoglutarate(2-) + CO2 + NADPH(4-)  (cytosol)
   Genes: FHLAOEJC_02966